One subsystem of LF82 (PaulineGHG/aucomana), a genome-scale metabolic model of an organism or community that the file does not name: 5 reactions and 9 genes.

1. Long-chain-fatty-acid--CoA ligase
   stearate + CoA + ATP -> stearoyl-CoA + AMP + diphosphate  (cytosol)
   Genes: (LF82_0615) or (LF82_3120)

2. 3-oxo-stearoyl-[acyl-carrier protein] synthase
   a palmitoyl-[acp] + a malonyl-[acp] + H+ -> a 3-oxooctadecanoyl-[acp] + CO2 + a soluble [acyl-carrier protein]  (cytosol)
   Genes: (LF82_0607) or (LF82_0605) or (LF82_0609)

3. 3-oxo-stearoyl-[acyl-carrier protein] reductase
   a 3-oxooctadecanoyl-[acp] + NADPH + H+ -> a (3R)-3-hydroxyoctadecanoyl-[acp] + NADP+  (cytosol)
   Genes: (LF82_320) or (LF82_0608)

4. 3-hydroxystearoyl-[acyl-carrier protein] dehydratase
   a (3R)-3-hydroxyoctadecanoyl-[acp] -> a (2E)-octadec-2-enoyl-[acp] + H2O  (cytosol)
   Genes: LF82_0604

5. trans-octadec-2-enoyl-[acyl-carrier-protein] reductase
   a (2E)-octadec-2-enoyl-[acp] + NADH + H+ -> a stearoyl-[acp] + NAD+  (cytosol)
   Genes: LF82_0610

Subsystem: stearate biosynthesis II (bacteria and plants)